One subsystem of Model Exported from COBRA Toolbox (emilpaulitz/PCM), a genome-scale metabolic model of an organism or community that the file does not name: 19 reactions and 72 genes.

1. (S)-Malate:NADP+ oxidoreductase(oxaloacetate-decarboxylating), EC 1.1.1.40
   Nicotinamide adenine dinucleotide phosphate + Malate => Nicotinamide adenine dinucleotide phosphate - reduced + CO2, carbon dioxide + Pyruvate  (chloroplast)
   Genes: LOC113348167 or LOC113349200 or lcl_NC_039359.1_prot_XP_026447658.1_2801 or lcl_NC_039359.1_prot_XP_026448916.1_4667 or lcl_NC_039367.1_prot_XP_026421781.1_3502

2. ATP:pyruvate,phosphate phosphotransferase, EC 2.7.9.1
   Adenosine 5-triphosphate + Orthophosphate + Pyruvate => Diphosphate, Pyrophosphate + Adenosine 5-monophosphate + Phosphoenolpyruvate + H+, proton  (chloroplast)
   Genes: lcl_NC_039360.1_prot_XP_026456488.1_3954

3. (S)-malate:NADP+ oxidoreductase, EC 1.1.1.82
   Nicotinamide adenine dinucleotide phosphate + Malate <=> Nicotinamide adenine dinucleotide phosphate - reduced + Oxaloacetate + H+, proton  (chloroplast)
   Genes: LOC113298704 or LOC113313201 or lcl_NC_039364.1_prot_XP_026403301.1_4243 or lcl_NC_039366.1_prot_XP_026417728.1_2405

4. L-Aspartate:2-oxoglutarate aminotransferase, EC 2.6.1.1
   alpha-Ketoglutarate, 2-Oxoglutarate + Aspartate <=> Glutamate + Oxaloacetate  (chloroplast)
   Genes: LOC113282685 or LOC113355938 or lcl_NC_039360.1_prot_XP_026454710.1_1541 or lcl_NC_039360.1_prot_XP_026454711.1_1542 or lcl_NC_039362.1_prot_XP_026387514.1_3215 or lcl_NC_039362.1_prot_XP_026387515.1_3216

5. L-alanine:2-oxoglutarate aminotransferase, EC 2.6.1.2
   alpha-Ketoglutarate, 2-Oxoglutarate + L-Alanine <=> Pyruvate + Glutamate  (chloroplast)
   Genes: lcl_NC_039358.1_prot_XP_026391928.1_1939 or lcl_NC_039363.1_prot_XP_026393471.1_3457 or lcl_NC_039367.1_prot_XP_026422391.1_2557

6. D-glyceraldehyde-3-phosphate:NAD+ oxidoreductase (phosphorylating), EC 1.2.1.12, 1.2.1.59
   Nicotinamide adenine dinucleotide + Orthophosphate + Glyceraldehyde 3-phosphate <=> Nicotinamide adenine dinucleotide - reduced + H+, proton + 3-Phospho-D-glyceroyl phosphate  (chloroplast)
   Genes: LOC113287315 or LOC113295260 or lcl_NC_039358.1_prot_XP_026399398.1_3305 or lcl_NC_039363.1_prot_XP_026391814.1_1353

7. D-glyceraldehyde-3-phosphate:NADP+ oxidoreductase (phosphorylating), EC 1.2.1.13, 1.2.1.59
   Nicotinamide adenine dinucleotide phosphate - reduced + H+, proton + 3-Phospho-D-glyceroyl phosphate => Nicotinamide adenine dinucleotide phosphate + Orthophosphate + Glyceraldehyde 3-phosphate  (chloroplast)
   Genes: ((lcl_NC_039361.1_prot_XP_026377077.1_4086 or lcl_NC_039362.1_prot_XP_026385788.1_843) and (lcl_NC_039358.1_prot_XP_026403601.1_3930 or lcl_NC_039363.1_prot_XP_026394736.1_5123)) or ((lcl_NC_039358.1_prot_XP_026403601.1_3930 or lcl_NC_039363.1_prot_XP_026394736.1_5123) and (lcl_NC_039361.1_prot_XP_026377077.1_4086 or lcl_NC_039362.1_prot_XP_026385788.1_843))

8. D-glyceraldehyde-3-phosphate aldose-ketose-isomerase, EC 5.3.1.1
   Glyceraldehyde 3-phosphate <=> Dihydroxyacetone phosphate  (chloroplast)
   Genes: LOC113288868 or LOC113290301 or lcl_NC_039358.1_prot_XP_026395704.1_2475 or lcl_NC_039363.1_prot_XP_026393786.1_3897 or lcl_NC_039363.1_prot_XP_026393787.1_3898

9. D-fructose-1,6-bisphosphate D-glyceraldehyde-3-phosphate-lyase (glycerone-phosphate-forming), EC 4.1.2.13
   Fructose 1,6-bisphosphate <=> 4 H+, proton + Dihydroxyacetone phosphate + Glyceraldehyde 3-phosphate  (chloroplast)
   Genes: LOC113309123 or LOC113321482 or LOC113349801 or LOC113357679 or lcl_NC_039359.1_prot_XP_026449627.1_5826 or lcl_NC_039360.1_prot_XP_026456902.1_4520 or lcl_NC_039366.1_prot_XP_026413327.1_5552 or lcl_NC_039368.1_prot_XP_026425182.1_2218

10. D-Fructose 6-phosphate:D-glyceraldehyde-3-phosphate glycolaldehyde transferase, EC 2.2.1.1
   D-Fructose 6-phosphate + Glyceraldehyde 3-phosphate <=> 2 H+, proton + Xylulose 5-phosphate + Erythrose 4-phosphate  (chloroplast)
   Genes: LOC113275213 or LOC113304940 or LOC113311944 or lcl_NC_039361.1_prot_XP_026380452.1_1447 or lcl_NC_039365.1_prot_XP_026409846.1_1341

11. D-xylulose-5-phosphate:thiamin diphosphate glycolaldehydetransferase;, EC 2.2.1.1
   ThPP, Thiamine pyrophosphate + 2 H+, proton + Xylulose 5-phosphate <=> Glyceraldehyde 3-phosphate + alpha,beta-Dihydroxyethyl-TPP  (chloroplast)
   Genes: LOC113275213 or LOC113304940 or LOC113311944 or lcl_NC_039361.1_prot_XP_026380452.1_1447 or lcl_NC_039365.1_prot_XP_026409846.1_1341

12. D-sedoheptulose-7-phosphate:thiamin diphosphate glycolaldehydetransferase, EC 2.2.1.1
   ThPP, Thiamine pyrophosphate + 2 H+, proton + Sedoheptulose 7-phosphate <=> D-Ribose 5-phosphate + alpha,beta-Dihydroxyethyl-TPP  (chloroplast)
   Genes: LOC113275213 or LOC113304940 or LOC113311944 or lcl_NC_039361.1_prot_XP_026380452.1_1447 or lcl_NC_039365.1_prot_XP_026409846.1_1341

13. D-ribose-5-phosphate aldose-ketose-isomerase, EC 5.3.1.6
   D-Ribose 5-phosphate <=> Ribulose 5-phosphate  (chloroplast)
   Genes: LOC113296478 or LOC113299021 or LOC113318036 or LOC113318968 or LOC113358424

14. Ru5P kinase, EC 2.7.1.19
   Adenosine 5-triphosphate + Ribulose 5-phosphate => Adenosine 5-diphosphate + H+, proton + Ribulose 1,5-bisphosphate  (chloroplast)
   Genes: LOC113297611 or LOC113301811 or lcl_NC_039364.1_prot_XP_026401923.1_2489 or lcl_NC_039365.1_prot_XP_026406424.1_2549

15. ATP:3-phospho-D-glycerate 1-phosphotransferase, EC 2.7.2.3
   Adenosine 5-triphosphate + 3-Phosphoglycerate <=> Adenosine 5-diphosphate + 3-Phospho-D-glyceroyl phosphate  (chloroplast)
   Genes: LOC113279948 or LOC113290047 or lcl_NC_039358.1_prot_XP_026384369.1_616 or lcl_NC_039358.1_prot_XP_026418041.1_6315 or lcl_NC_039358.1_prot_XP_026427371.1_8251 or lcl_NC_039363.1_prot_XP_026395336.1_5875

16. RuBisCO, EC 4.1.1.39
   H2O, water + CO2, carbon dioxide + Ribulose 1,5-bisphosphate => 2 H+, proton + 2 3-Phosphoglycerate + rubisco carboxylation/oxygenation constraint  (chloroplast)
   Genes: (rbcL_GeneID:26895709_ribulose and At1g67090) or (rbcL_GeneID:26895709_ribulose and At5g38410) or (rbcL_GeneID:26895709_ribulose and At5g38420) or (rbcL_GeneID:26895709_ribulose and At5g38430)

17. sedoheptulose 1,7-bisphosphate D-glyceraldehyde-3-phosphate-lyase, EC 4.1.2.13
   Sedoheptulose 1,7-bisphosphate <=> Dihydroxyacetone phosphate + Erythrose 4-phosphate  (chloroplast)
   Genes: LOC113309123 or LOC113321482 or LOC113349801 or LOC113357679 or lcl_NC_039359.1_prot_XP_026449627.1_5826 or lcl_NC_039360.1_prot_XP_026456902.1_4520 or lcl_NC_039366.1_prot_XP_026413327.1_5552 or lcl_NC_039368.1_prot_XP_026425182.1_2218

18. D-Fructose-1,6-bisphosphate 1-phosphohydrolase, EC 3.1.3.11
   H2O, water + Fructose 1,6-bisphosphate => Orthophosphate + 2 H+, proton + D-Fructose 6-phosphate  (chloroplast)
   Genes: LOC113311230 or LOC113314464 or lcl_NC_039360.1_prot_XP_026460077.1_52 or lcl_NC_039364.1_prot_XP_026400265.1_6328 or lcl_NC_039366.1_prot_XP_026419042.1_567

19. Sedoheptulose 1,7-bisphosphate 1-phosphohydrolase, EC 3.1.3.11, 3.1.3.37
   H2O, water + Sedoheptulose 1,7-bisphosphate => Orthophosphate + Sedoheptulose 7-phosphate  (chloroplast)
   Genes: LOC113310770 or LOC113311230 or LOC113314464 or lcl_NC_039366.1_prot_XP_026415332.1_4473

Genes: lcl_NC_039360.1_prot_XP_026456488.1_3954, LOC113348167, LOC113349200, lcl_NC_039359.1_prot_XP_026447658.1_2801, lcl_NC_039359.1_prot_XP_026448916.1_4667, lcl_NC_039367.1_prot_XP_026421781.1_3502, lcl_NC_039358.1_prot_XP_026391928.1_1939, lcl_NC_039363.1_prot_XP_026393471.1_3457, lcl_NC_039367.1_prot_XP_026422391.1_2557, LOC113298704, LOC113313201, lcl_NC_039364.1_prot_XP_026403301.1_4243, lcl_NC_039366.1_prot_XP_026417728.1_2405, LOC113282685, LOC113355938, lcl_NC_039360.1_prot_XP_026454710.1_1541, lcl_NC_039360.1_prot_XP_026454711.1_1542, lcl_NC_039362.1_prot_XP_026387514.1_3215, lcl_NC_039362.1_prot_XP_026387515.1_3216, LOC113311230, LOC113314464, lcl_NC_039360.1_prot_XP_026460077.1_52, lcl_NC_039364.1_prot_XP_026400265.1_6328, lcl_NC_039366.1_prot_XP_026419042.1_567, LOC113288868, LOC113290301, lcl_NC_039358.1_prot_XP_026395704.1_2475, lcl_NC_039363.1_prot_XP_026393786.1_3897, lcl_NC_039363.1_prot_XP_026393787.1_3898, LOC113296478, LOC113299021, LOC113318036, LOC113318968, LOC113358424, LOC113287315, LOC113295260, lcl_NC_039358.1_prot_XP_026399398.1_3305, lcl_NC_039363.1_prot_XP_026391814.1_1353, lcl_NC_039361.1_prot_XP_026377077.1_4086, lcl_NC_039362.1_prot_XP_026385788.1_843, lcl_NC_039358.1_prot_XP_026403601.1_3930, lcl_NC_039363.1_prot_XP_026394736.1_5123, LOC113275213, LOC113304940, LOC113311944, lcl_NC_039361.1_prot_XP_026380452.1_1447, lcl_NC_039365.1_prot_XP_026409846.1_1341, LOC113309123, LOC113321482, LOC113349801, LOC113357679, lcl_NC_039359.1_prot_XP_026449627.1_5826, lcl_NC_039360.1_prot_XP_026456902.1_4520, lcl_NC_039366.1_prot_XP_026413327.1_5552, lcl_NC_039368.1_prot_XP_026425182.1_2218, LOC113279948, LOC113290047, lcl_NC_039358.1_prot_XP_026384369.1_616, lcl_NC_039358.1_prot_XP_026418041.1_6315, lcl_NC_039358.1_prot_XP_026427371.1_8251, lcl_NC_039363.1_prot_XP_026395336.1_5875, LOC113310770, lcl_NC_039366.1_prot_XP_026415332.1_4473, rbcL_GeneID:26895709_ribulose, At1g67090, At5g38410, At5g38420, At5g38430, LOC113297611, LOC113301811, lcl_NC_039364.1_prot_XP_026401923.1_2489, lcl_NC_039365.1_prot_XP_026406424.1_2549

Subsystem: Calvin-Benson cycle